# Carbon metabolism - Delftia sp. Cs1-4
KEGG pathway del01200
Organism: Delftia sp. Cs1-4 (Prokaryotes > Bacteria > Betaproteobacteria > Delftia)
The steps and any description are KEGG's general ones. This genome's genes are matched to them by orthology.
Class: Pathway map

Carbon metabolism is the most basic aspect of life. This map presents an overall view of central carbon metabolism, where the number of carbons is shown for each compound denoted by a circle, excluding a cofactor (CoA, CoM, THF, or THMPT) that is replaced by an asterisk. The map contains carbon utilization pathways of glycolysis (map00010), pentose phosphate pathway (map00030), and citrate cycle (map00020), and six known carbon fixation pathways (map00710 and map00720) as well as some pathways of methane metabolism (map00680). The six carbon fixation pathways are: (1) reductive pentose phosphate cycle (Calvin cycle) in plants and cyanobacteria that perform oxygenic photosynthesis, (2) reductive citrate cycle in photosynthetic green sulfur bacteria and some chemolithoautotrophs, (3) 3-hydroxypropionate bi-cycle in photosynthetic green nonsulfur bacteria, two variants of 4-hydroxybutyrate pathways in Crenarchaeota called (4) hydroxypropionate-hydroxybutyrate cycle and (5) dicarboxylate-hydroxybutyrate cycle, and (6) reductive acetyl-CoA pathway in methanogenic bacteria.

Citrate cycle (TCA cycle, Krebs cycle) (module M00009, complete in this genome)
Step 1: Acetyl-CoA + Oxaloacetate <=> Citrate. Citrate + CoA <=> Acetyl-CoA + H2O + Oxaloacetate (R00351, EC 2.3.3.1, 2.3.3.5). Catalysed by citrate synthase: DelCs14_1943, DelCs14_4237, DelCs14_5736; 2-methylcitrate synthase: DelCs14_0737.
Step 2: Citrate => Isocitrate. Citrate <=> cis-Aconitate + H2O (R01325, EC 4.2.1.3). Catalysed by aconitate hydratase 2 / 2-methylisocitrate dehydratase: DelCs14_4226; aconitate hydratase A / 2-methylisocitrate dehydratase: DelCs14_2257, DelCs14_4221. Then: Isocitrate <=> cis-Aconitate + H2O (R01900, EC 4.2.1.3). Catalysed by aconitate hydratase 2 / 2-methylisocitrate dehydratase: DelCs14_4226; aconitate hydratase A / 2-methylisocitrate dehydratase: DelCs14_2257, DelCs14_4221. Alternatively: Citrate <=> Isocitrate (R01324, EC 4.2.1.3). Catalysed by aconitate hydratase 2 / 2-methylisocitrate dehydratase: DelCs14_4226; aconitate hydratase A / 2-methylisocitrate dehydratase: DelCs14_2257, DelCs14_4221.
Step 3: Isocitrate => 2-Oxoglutarate. Isocitrate + NADP+ <=> Oxalosuccinate + NADPH + H+ (R01899, EC 1.1.1.42). Catalysed by isocitrate dehydrogenase: DelCs14_3142, DelCs14_3158. Then: Oxalosuccinate <=> 2-Oxoglutarate + CO2 (R00268, EC 1.1.1.42). Catalysed by isocitrate dehydrogenase: DelCs14_3142, DelCs14_3158. Alternatively: Isocitrate + NADP+ <=> 2-Oxoglutarate + CO2 + NADPH + H+ (R00267, EC 1.1.1.42). Catalysed by isocitrate dehydrogenase: DelCs14_3142, DelCs14_3158.
Step 4: 2-Oxoglutarate + Enzyme N6-(lipoyl)lysine => [Dihydrolipoyllysine-residue succinyltransferase] S-succinyldihydrolipoyllysine. 2-Oxoglutarate + Thiamin diphosphate <=> 3-Carboxy-1-hydroxypropyl-ThPP + CO2 (R00621, EC 1.2.4.2). Catalysed by 2-oxoglutarate dehydrogenase E1 component: DelCs14_3328. Then: 3-Carboxy-1-hydroxypropyl-ThPP + Enzyme N6-(lipoyl)lysine <=> [Dihydrolipoyllysine-residue succinyltransferase] S-succinyldihydrolipoyllysine + Thiamin diphosphate (R03316, EC 1.2.4.2). Catalysed by 2-oxoglutarate dehydrogenase E1 component: DelCs14_3328. Alternatively: 2-Oxoglutarate + Enzyme N6-(lipoyl)lysine <=> [Dihydrolipoyllysine-residue succinyltransferase] S-succinyldihydrolipoyllysine + CO2 (R01700, EC 1.2.4.2). Catalysed by 2-oxoglutarate dehydrogenase E1 component: DelCs14_3328.
Step 5: [Dihydrolipoyllysine-residue succinyltransferase] S-succinyldihydrolipoyllysine => Succinyl-CoA + Enzyme N6-(dihydrolipoyl)lysine. Succinyl-CoA + Enzyme N6-(dihydrolipoyl)lysine <=> CoA + [Dihydrolipoyllysine-residue succinyltransferase] S-succinyldihydrolipoyllysine (R02570, EC 2.3.1.61). Catalysed by 2-oxoglutarate dehydrogenase E2 component (dihydrolipoamide succinyltransferase): DelCs14_3327.
Step 6: Enzyme N6-(dihydrolipoyl)lysine => Enzyme N6-(lipoyl)lysine. Enzyme N6-(dihydrolipoyl)lysine + NAD+ <=> Enzyme N6-(lipoyl)lysine + NADH + H+ (R07618, EC 1.8.1.4). Catalysed by dihydrolipoyl dehydrogenase: DelCs14_2782, DelCs14_2821, DelCs14_3326.
Step 7: Succinyl-CoA <=> Succinate. ATP + Succinate + CoA <=> ADP + Orthophosphate + Succinyl-CoA (R00405, EC 6.2.1.5). Catalysed by succinyl-CoA synthetase alpha subunit: DelCs14_5658; succinyl-CoA synthetase beta subunit: DelCs14_5657. Alternatively: Succinyl-CoA + Acetate <=> Acetyl-CoA + Succinate (R10343, EC 2.8.3.18). Catalysed by succinyl-CoA:acetate CoA-transferase: DelCs14_0084.
Step 8: Succinate <=> Fumarate. Quinone + Succinate <=> Hydroquinone + Fumarate (R02164, EC 1.3.5.1). Catalysed by succinate dehydrogenase flavoprotein subunit: DelCs14_4234; succinate dehydrogenase iron-sulfur subunit: DelCs14_4235; succinate dehydrogenase cytochrome b subunit: DelCs14_4232; succinate dehydrogenase membrane anchor subunit: DelCs14_4233.
Step 9: Fumarate <=> (S)-Malate. (S)-Malate <=> Fumarate + H2O (R01082, EC 4.2.1.2). Catalysed by fumarate hydratase, class I: DelCs14_4021; fumarate hydratase, class II: DelCs14_4020, DelCs14_5095.
Step 10: (S)-Malate <=> Oxaloacetate. (S)-Malate + NAD+ <=> Oxaloacetate + NADH + H+ (R00342, EC 1.1.1.37). Catalysed by malate dehydrogenase: DelCs14_4230.

Glycolysis, core module involving three-carbon compounds (module M00002, complete in this genome)
Step 1: Glycerone phosphate <=> D-Glyceraldehyde 3-phosphate. D-Glyceraldehyde 3-phosphate <=> Glycerone phosphate (R01015, EC 5.3.1.1). Catalysed by triosephosphate isomerase (TIM): DelCs14_1433.
Step 2: D-Glyceraldehyde 3-phosphate <=> 3-Phospho-D-glyceroyl phosphate. D-Glyceraldehyde 3-phosphate + Orthophosphate + NAD+ <=> 3-Phospho-D-glyceroyl phosphate + NADH + H+ (R01061, EC 1.2.1.12). Catalysed by glyceraldehyde 3-phosphate dehydrogenase (phosphorylating): DelCs14_5587.
Step 3: 3-Phospho-D-glyceroyl phosphate <=> 3-Phospho-D-glycerate. ATP + 3-Phospho-D-glycerate <=> ADP + 3-Phospho-D-glyceroyl phosphate (R01512, EC 2.7.2.3). Catalysed by phosphoglycerate kinase: DelCs14_5703.
Step 4: 3-Phospho-D-glycerate <=> 2-Phospho-D-glycerate. 2-Phospho-D-glycerate <=> 3-Phospho-D-glycerate (R01518, EC 5.4.2.11). Catalysed by 2,3-bisphosphoglycerate-dependent phosphoglycerate mutase: DelCs14_4827; 2,3-bisphosphoglycerate-dependent phosphoglycerate mutase: DelCs14_5279.
Step 5: 2-Phospho-D-glycerate <=> Phosphoenolpyruvate. 2-Phospho-D-glycerate <=> Phosphoenolpyruvate + H2O (R00658, EC 4.2.1.11). Catalysed by enolase 1/2/3: DelCs14_1504, DelCs14_3413.
Step 6: Phosphoenolpyruvate => Pyruvate. ATP + Pyruvate <=> ADP + Phosphoenolpyruvate (R00200, EC 2.7.1.40). Catalysed by pyruvate kinase: DelCs14_5596.

Methylcitrate cycle (module M00982, complete in this genome)
Step 1: Oxaloacetate + Propanoyl-CoA <=> 2-Methylcitrate. 2-Methylcitrate + CoA <=> Propanoyl-CoA + Oxaloacetate + H2O (R00931, EC 2.3.3.5). Catalysed by 2-methylcitrate synthase: DelCs14_0737.
Step 2: 2-Methylcitrate => 2-Methyl-trans-aconitate. 2-Methylcitrate <=> 2-Methyl-trans-aconitate + H2O (R11263, EC 4.2.1.117). Catalysed by 2-methylcitrate dehydratase (2-methyl-trans-aconitate forming): DelCs14_0738, DelCs14_3212.
Step 3: 2-Methyl-trans-aconitate <=> (Z)-But-2-ene-1,2,3-tricarboxylate (R11264, EC 5.3.3.-). Catalysed by 2-methylaconitate isomerase: DelCs14_3213.
Step 4: (Z)-But-2-ene-1,2,3-tricarboxylate <=> (2S,3R)-3-Hydroxybutane-1,2,3-tricarboxylate. (2S,3R)-3-Hydroxybutane-1,2,3-tricarboxylate <=> (Z)-But-2-ene-1,2,3-tricarboxylate + H2O (R04425, EC 4.2.1.99). Catalysed by aconitate hydratase 2 / 2-methylisocitrate dehydratase: DelCs14_4226; aconitate hydratase A / 2-methylisocitrate dehydratase: DelCs14_2257, DelCs14_4221.
Step 5: (2S,3R)-3-Hydroxybutane-1,2,3-tricarboxylate <=> Succinate. (2S,3R)-3-Hydroxybutane-1,2,3-tricarboxylate <=> Pyruvate + Succinate (R00409, EC 4.1.3.30). Catalysed by isocitrate/methylisocitrate lyase: DelCs14_2193.
Step 6: Succinate <=> Fumarate. Reaction R02164 (DelCs14_4234, DelCs14_4235, DelCs14_4232, DelCs14_4233), as in step 8 of module M00009.
Step 7: Fumarate <=> (S)-Malate. Reaction R01082 (DelCs14_4021, DelCs14_4020, DelCs14_5095), as in step 9 of module M00009.
Step 8: (S)-Malate <=> Oxaloacetate. Reaction R00342 (DelCs14_4230), as in step 10 of module M00009.

Pentose phosphate pathway, non-oxidative phase, fructose-6P => ribose-5P (module M00007, complete in this genome)
Step 1: D-Fructose 6-phosphate + D-Glyceraldehyde 3-phosphate <=> D-Erythrose 4-phosphate + D-Xylulose 5-phosphate (R01067, EC 2.2.1.1). Catalysed by transketolase: DelCs14_5588, DelCs14_5809, DelCs14_5810.
Step 2: D-Erythrose 4-phosphate + D-Fructose 6-phosphate <=> Sedoheptulose 7-phosphate + D-Glyceraldehyde 3-phosphate. Sedoheptulose 7-phosphate + D-Glyceraldehyde 3-phosphate <=> D-Erythrose 4-phosphate + D-Fructose 6-phosphate (R08575, EC 2.2.1.2). Catalysed by transaldolase: DelCs14_0925.
Step 3: Sedoheptulose 7-phosphate + D-Glyceraldehyde 3-phosphate <=> D-Ribose 5-phosphate + D-Xylulose 5-phosphate (R01641, EC 2.2.1.1). Catalysed by transketolase: DelCs14_5588, DelCs14_5809, DelCs14_5810.
Step 4: D-Xylulose 5-phosphate <=> D-Ribulose 5-phosphate. D-Ribulose 5-phosphate <=> D-Xylulose 5-phosphate (R01529, EC 5.1.3.1). Catalysed by ribulose-phosphate 3-epimerase: DelCs14_5815.
Step 5: D-Ribulose 5-phosphate <=> D-Ribose 5-phosphate. D-Ribose 5-phosphate <=> D-Ribulose 5-phosphate (R01056, EC 5.3.1.6). Catalysed by ribose 5-phosphate isomerase A: DelCs14_2812; ribose 5-phosphate isomerase B: DelCs14_2227.

Glyoxylate cycle (module M00012, complete in this genome)
Step 1: Acetyl-CoA + Oxaloacetate <=> Citrate. Reaction R00351 (DelCs14_1943, DelCs14_4237, DelCs14_5736, DelCs14_0737), as in step 1 of module M00009.
Step 2: Citrate => cis-Aconitate. Reaction R01325 (DelCs14_4226, DelCs14_2257, DelCs14_4221), as in step 2 of module M00009.
Step 3: cis-Aconitate => Isocitrate. Reaction R01900 (DelCs14_4226, DelCs14_2257, DelCs14_4221), as in step 2 of module M00009.
Step 4: Isocitrate => Glyoxylate. Isocitrate <=> Succinate + Glyoxylate (R00479, EC 4.1.3.1). Catalysed by isocitrate/methylisocitrate lyase: DelCs14_2193.
Step 5: Acetyl-CoA + Glyoxylate <=> (S)-Malate. (S)-Malate + CoA <=> Acetyl-CoA + H2O + Glyoxylate (R00472, EC 2.3.3.9). Catalysed by malate synthase: DelCs14_5866.
Step 6: (S)-Malate <=> Oxaloacetate. Reaction R00342 (DelCs14_4230), as in step 10 of module M00009.

Entner-Doudoroff pathway, glucose-6P => glyceraldehyde-3P + pyruvate (module M00008, complete in this genome)
Step 1: beta-D-Glucose 6-phosphate => D-Glucono-1,5-lactone 6-phosphate. beta-D-Glucose 6-phosphate + NADP+ <=> D-Glucono-1,5-lactone 6-phosphate + NADPH + H+ (R02736, EC 1.1.1.363, 1.1.1.49). Catalysed by glucose-6-phosphate 1-dehydrogenase: DelCs14_1015.
Step 2: D-Glucono-1,5-lactone 6-phosphate => 6-Phospho-D-gluconate. D-Glucono-1,5-lactone 6-phosphate + H2O <=> 6-Phospho-D-gluconate (R02035, EC 3.1.1.31). Catalysed by 6-phosphogluconolactonase: DelCs14_2260.
Step 3: 6-Phospho-D-gluconate => 2-Dehydro-3-deoxy-6-phospho-D-gluconate. 6-Phospho-D-gluconate <=> 2-Dehydro-3-deoxy-6-phospho-D-gluconate + H2O (R02036, EC 4.2.1.12). Catalysed by phosphogluconate dehydratase: DelCs14_3055.
Step 4: 2-Dehydro-3-deoxy-6-phospho-D-gluconate <=> D-Glyceraldehyde 3-phosphate + Pyruvate (R05605, EC 4.1.2.14). Catalysed by 2-dehydro-3-deoxyphosphogluconate aldolase / (4S)-4-hydroxy-2-oxoglutarate aldolase: DelCs14_3054.

Glycine cleavage system (module M00621, complete in this genome)
Step 1: Glycine + Lipoylprotein <=> [Protein]-S8-aminomethyldihydrolipoyllysine + CO2 (R03425, EC 1.4.4.2). Catalysed by glycine cleavage system P protein (glycine dehydrogenase): DelCs14_2501.
Step 2: [Protein]-S8-aminomethyldihydrolipoyllysine + Tetrahydrofolate <=> Dihydrolipoylprotein + 5,10-Methylenetetrahydrofolate + Ammonia (R04125, EC 2.1.2.10). Catalysed by glycine cleavage system T protein (aminomethyltransferase): DelCs14_2503.
Step 3: Dihydrolipoylprotein => Lipoylprotein. Dihydrolipoylprotein + NAD+ <=> Lipoylprotein + NADH + H+ (R03815, EC 1.8.1.4). Catalysed by dihydrolipoyl dehydrogenase: DelCs14_2782, DelCs14_2821, DelCs14_3326.
Step 4: From the substrate of step 2: Glycine + Tetrahydrofolate => Ammonia + 5,10-Methylenetetrahydrofolate. Glycine + Tetrahydrofolate + NAD+ <=> 5,10-Methylenetetrahydrofolate + Ammonia + CO2 + NADH + H+ (R01221, EC 1.4.1.27). Catalysed by glycine cleavage system P protein (glycine dehydrogenase): DelCs14_2501; dihydrolipoyl dehydrogenase: DelCs14_2782, DelCs14_2821, DelCs14_3326; glycine cleavage system T protein (aminomethyltransferase): DelCs14_2503; glycine cleavage system H protein: DelCs14_2502.

Serine biosynthesis, glycerate-3P => serine (module M00020, complete in this genome)
Step 1: 3-Phospho-D-glycerate => 3-Phosphonooxypyruvate. 3-Phospho-D-glycerate + NAD+ <=> 3-Phosphonooxypyruvate + NADH + H+ (R01513, EC 1.1.1.95). Catalysed by D-3-phosphoglycerate dehydrogenase / 2-oxoglutarate reductase: DelCs14_0360, DelCs14_0804, DelCs14_2574, DelCs14_3273, DelCs14_5129.
Step 2: 3-Phosphonooxypyruvate => O-Phospho-L-serine. O-Phospho-L-serine + 2-Oxoglutarate <=> 3-Phosphonooxypyruvate + L-Glutamate (R04173, EC 2.6.1.52). Catalysed by phosphoserine aminotransferase: DelCs14_2137.
Step 3: O-Phospho-L-serine => L-Serine. O-Phospho-L-serine + H2O <=> L-Serine + Orthophosphate (R00582, EC 3.1.3.3). Catalysed by phosphoserine phosphatase: DelCs14_3901.

Cysteine biosynthesis, serine => cysteine (module M00021, complete in this genome)
Step 1: L-Serine => O-Acetyl-L-serine. L-Serine + Acetyl-CoA <=> O-Acetyl-L-serine + CoA (R00586, EC 2.3.1.30). Catalysed by serine O-acetyltransferase: DelCs14_0811, DelCs14_4341.
Step 2: O-Acetyl-L-serine + Hydrogen sulfide => L-Cysteine. O-Acetyl-L-serine + Hydrogen sulfide <=> L-Cysteine + Acetate (R00897, EC 2.5.1.47). Catalysed by cysteine synthase: DelCs14_1459, DelCs14_5089.

Phosphate acetyltransferase-acetate kinase pathway, acetyl-CoA => acetate (module M00579, complete in this genome)
Step 1: Acetyl-CoA <=> Acetyl phosphate. Acetyl-CoA + Orthophosphate <=> CoA + Acetyl phosphate (R00230, EC 2.3.1.8). Catalysed by phosphate acetyltransferase: DelCs14_5782.
Step 2: Acetyl phosphate <=> Acetate. ATP + Acetate <=> ADP + Acetyl phosphate (R00315, EC 2.7.2.1). Catalysed by acetate kinase: DelCs14_5783.

Reductive pentose phosphate cycle (Calvin cycle) (module M00165, partly present)
Step 1: CO2 + D-Ribulose 1,5-bisphosphate => 3-Phospho-D-glycerate. Reaction R00024. No gene is listed for this step.
Step 2: 3-Phospho-D-glycerate <=> 3-Phospho-D-glyceroyl phosphate. Reaction R01512 (DelCs14_5703), as in step 3 of module M00002.
Step 3: 3-Phospho-D-glyceroyl phosphate <=> D-Glyceraldehyde 3-phosphate. Reaction R01061 (DelCs14_5587), as in step 2 of module M00002.
Step 4: D-Glyceraldehyde 3-phosphate <=> Glycerone phosphate. Reaction R01015 (DelCs14_1433), as in step 1 of module M00002.
Step 5: D-Glyceraldehyde 3-phosphate + Glycerone phosphate <=> D-Fructose 1,6-bisphosphate. D-Fructose 1,6-bisphosphate <=> Glycerone phosphate + D-Glyceraldehyde 3-phosphate (R01068, EC 4.1.2.13). Catalysed by fructose-bisphosphate aldolase, class II: DelCs14_5591; fructose-bisphosphate aldolase, class I: DelCs14_2366.
Step 6: D-Fructose 1,6-bisphosphate => D-Fructose 6-phosphate. D-Fructose 1,6-bisphosphate + H2O <=> D-Fructose 6-phosphate + Orthophosphate (R00762, EC 3.1.3.11). Catalysed by fructose-1,6-bisphosphatase I: DelCs14_3511.
Step 7: D-Fructose 6-phosphate + D-Glyceraldehyde 3-phosphate <=> D-Erythrose 4-phosphate + D-Xylulose 5-phosphate. Reaction R01067 (DelCs14_5588, DelCs14_5809, DelCs14_5810), as in step 1 of module M00007.
Step 8: D-Erythrose 4-phosphate + Glycerone phosphate => Sedoheptulose 1,7-bisphosphate. Sedoheptulose 1,7-bisphosphate <=> Glycerone phosphate + D-Erythrose 4-phosphate (R01829, EC 4.1.2.13). Catalysed by fructose-bisphosphate aldolase, class II: DelCs14_5591; fructose-bisphosphate aldolase, class I: DelCs14_2366.
Step 9: From the product of step 7: D-Erythrose 4-phosphate + D-Fructose 6-phosphate <=> Sedoheptulose 7-phosphate + D-Glyceraldehyde 3-phosphate. Reaction R08575 (DelCs14_0925), as in step 2 of module M00007.
Step 10: From the product of step 8: Sedoheptulose 1,7-bisphosphate => Sedoheptulose 7-phosphate. Reaction R01845. No gene is listed for this step.
Step 11: Sedoheptulose 7-phosphate + D-Glyceraldehyde 3-phosphate <=> D-Ribose 5-phosphate + D-Xylulose 5-phosphate. Reaction R01641 (DelCs14_5588, DelCs14_5809, DelCs14_5810), as in step 3 of module M00007.
Step 12: D-Ribose 5-phosphate <=> D-Ribulose 5-phosphate. Reaction R01056 (DelCs14_2812, DelCs14_2227), as in step 5 of module M00007.
Step 13: From the product of step 11: D-Xylulose 5-phosphate <=> D-Ribulose 5-phosphate. Reaction R01529 (DelCs14_5815), as in step 4 of module M00007.
Step 14: D-Ribulose 5-phosphate => D-Ribulose 1,5-bisphosphate. Reaction R01523. No gene is listed for this step.

Pentose phosphate pathway (Pentose phosphate cycle) (module M00004, partly present)
Step 1: beta-D-Glucose 6-phosphate => D-Glucono-1,5-lactone 6-phosphate. Reaction R02736 (DelCs14_1015), as in step 1 of module M00008. Alternatively: beta-D-Glucose 6-phosphate + NAD+ <=> D-Glucono-1,5-lactone 6-phosphate + NADH + H+ (R10907, EC 1.1.1.363). Catalysed by glucose-6-phosphate 1-dehydrogenase: DelCs14_1015.
Step 2: D-Glucono-1,5-lactone 6-phosphate => 6-Phospho-D-gluconate. Reaction R02035 (DelCs14_2260), as in step 2 of module M00008.
Step 3: 6-Phospho-D-gluconate => D-Ribulose 5-phosphate. Reaction R01528 or R10221. No gene is listed for this step.
Step 4: D-Ribulose 5-phosphate <=> D-Xylulose 5-phosphate. Reaction R01529 (DelCs14_5815), as in step 4 of module M00007.
Step 5: From the product of step 3: D-Ribulose 5-phosphate <=> D-Ribose 5-phosphate. Reaction R01056 (DelCs14_2812, DelCs14_2227), as in step 5 of module M00007.
Step 6: D-Ribose 5-phosphate + D-Xylulose 5-phosphate <=> Sedoheptulose 7-phosphate + D-Glyceraldehyde 3-phosphate. Reaction R01641 (DelCs14_5588, DelCs14_5809, DelCs14_5810), as in step 3 of module M00007.
Step 7: Sedoheptulose 7-phosphate + D-Glyceraldehyde 3-phosphate <=> D-Erythrose 4-phosphate + D-Fructose 6-phosphate. Reaction R08575 (DelCs14_0925), as in step 2 of module M00007.
Step 8: D-Erythrose 4-phosphate + D-Xylulose 5-phosphate <=> D-Fructose 6-phosphate + D-Glyceraldehyde 3-phosphate. Reaction R01067 (DelCs14_5588, DelCs14_5809, DelCs14_5810), as in step 1 of module M00007.
Step 9: D-Fructose 6-phosphate <=> alpha-D-Glucose 6-phosphate. alpha-D-Glucose 6-phosphate <=> D-Fructose 6-phosphate (R13199, EC 5.3.1.9). Catalysed by glucose-6-phosphate isomerase: DelCs14_0926, DelCs14_1016.
Step 10: alpha-D-Glucose 6-phosphate <=> beta-D-Glucose 6-phosphate (R02739, EC 5.3.1.9). Catalysed by glucose-6-phosphate isomerase: DelCs14_0926, DelCs14_1016.

Formaldehyde assimilation, serine pathway (module M00346, partly present)
Step 1: Glycine => L-Serine. 5,10-Methylenetetrahydrofolate + Glycine + H2O <=> Tetrahydrofolate + L-Serine (R00945, EC 2.1.2.1). Catalysed by glycine hydroxymethyltransferase: DelCs14_1896, DelCs14_3098, DelCs14_3103.
Step 2: L-Serine => Hydroxypyruvate. L-Serine + Glyoxylate <=> Hydroxypyruvate + Glycine (R00588, EC 2.6.1.45). Catalysed by alanine-glyoxylate transaminase / serine-glyoxylate transaminase / serine-pyruvate transaminase: DelCs14_3665.
Step 3: Hydroxypyruvate => D-Glycerate. Reaction R01388. No gene is listed for this step.
Step 4: D-Glycerate => 2-Phospho-D-glycerate. D-Glycerate + ATP <=> 2-Phospho-D-glycerate + ADP (R08572, EC 2.7.1.165). Catalysed by glycerate 2-kinase: DelCs14_4569.
Step 5: 2-Phospho-D-glycerate <=> Phosphoenolpyruvate. Reaction R00658 (DelCs14_1504, DelCs14_3413), as in step 5 of module M00002.
Step 6: Phosphoenolpyruvate => Oxaloacetate. Orthophosphate + Oxaloacetate <=> H2O + Phosphoenolpyruvate + CO2 (R00345, EC 4.1.1.31). Catalysed by phosphoenolpyruvate carboxylase: DelCs14_4455.
Step 7: Oxaloacetate <=> (S)-Malate. Reaction R00342 (DelCs14_4230), as in step 10 of module M00009.
Step 8: (S)-Malate => L-Malyl-CoA. Reaction R01256. No gene is listed for this step.
Step 9: L-Malyl-CoA <=> Glyoxylate. Reaction R00473. No gene is listed for this step.
Step 10: Glyoxylate => Glycine. Reaction R00588 (DelCs14_3665), as in step 2 of module M00346.

Photorespiration (module M00532, partly present)
Step 1: D-Ribulose 1,5-bisphosphate => 2-Phosphoglycolate + 3-Phospho-D-glycerate. Reaction R03140. No gene is listed for this step.
Step 2: 2-Phosphoglycolate => Glycolate. Reaction R01334. No gene is listed for this step.
Step 3: Glycolate + Oxygen => Glyoxylate + Hydrogen peroxide. Reaction R00475. No gene is listed for this step.
Step 4: Hydrogen peroxide => Oxygen. 2 Hydrogen peroxide <=> Oxygen + 2 H2O (R00009, EC 1.11.1.6). Catalysed by catalase: DelCs14_2486, DelCs14_2581.
Step 5: From the product of step 3: Glyoxylate + L-Glutamate => 2-Oxoglutarate + Glycine. Glycine + 2-Oxoglutarate <=> Glyoxylate + L-Glutamate (R00372, EC 2.6.1.44). Catalysed by alanine-glyoxylate transaminase / serine-glyoxylate transaminase / serine-pyruvate transaminase: DelCs14_3665.
Alternative to step 5: Glyoxylate => Glycine. L-Alanine + Glyoxylate <=> Pyruvate + Glycine (R00369, EC 2.6.1.44). Catalysed by alanine-glyoxylate transaminase / serine-glyoxylate transaminase / serine-pyruvate transaminase: DelCs14_3665.
Step 6: Glycine => L-Serine. Reaction R00945 (DelCs14_1896, DelCs14_3098, DelCs14_3103), as in step 1 of module M00346.
Step 7: L-Serine + Glyoxylate => Hydroxypyruvate + Glycine. Reaction R00588 (DelCs14_3665), as in step 2 of module M00346.
Step 8: Hydroxypyruvate => D-Glycerate. Reaction R01388 or R01392. No gene is listed for this step.
Step 9: D-Glycerate => 3-Phospho-D-glycerate. Reaction R01514. No gene is listed for this step.
Step 10: From the product of step 7: Glycine => Ammonia. Reaction R01221 (DelCs14_2501, DelCs14_2782, DelCs14_2821, DelCs14_3326, DelCs14_2503, DelCs14_2502), as in step 4 of module M00621.

Propanoyl-CoA metabolism, propanoyl-CoA => succinyl-CoA (module M00741, partly present)
Step 1: Propanoyl-CoA => (S)-Methylmalonyl-CoA. ATP + Propanoyl-CoA + HCO3- <=> ADP + Orthophosphate + (S)-Methylmalonyl-CoA (R01859, EC 6.4.1.3). Catalysed by propionyl-CoA carboxylase alpha subunit: DelCs14_3062; propionyl-CoA carboxylase beta subunit: DelCs14_3063; acetyl-CoA/propionyl-CoA/long-chain acyl-CoA carboxylase, biotin carboxylase, biotin carboxyl carrier protein: DelCs14_0874.
Step 2: (S)-Methylmalonyl-CoA => (R)-Methylmalonyl-CoA. Reaction R02765. No gene is listed for this step.
Step 3: (R)-Methylmalonyl-CoA <=> Succinyl-CoA (R00833, EC 5.4.99.2). Catalysed by methylmalonyl-CoA mutase: DelCs14_3065.

Further reactions
Acetyl-CoA => Malonyl-CoA. ATP + Acetyl-CoA + HCO3- <=> ADP + Orthophosphate + Malonyl-CoA (R00742, EC 6.4.1.2). Catalysed by acetyl-CoA carboxylase, biotin carboxylase subunit: DelCs14_0008, DelCs14_5036, DelCs14_5424; acetyl-CoA carboxylase carboxyl transferase subunit alpha: DelCs14_4151; acetyl-CoA carboxylase carboxyl transferase subunit beta: DelCs14_1370; acetyl-CoA carboxylase biotin carboxyl carrier protein: DelCs14_0007, DelCs14_5037; acetyl-CoA/propionyl-CoA/long-chain acyl-CoA carboxylase, biotin carboxylase, biotin carboxyl carrier protein: DelCs14_0874.
3-Methylfumaryl-CoA => (3S)-Citramalyl-CoA. 3-Methylfumaryl-CoA + H2O <=> (3S)-Citramalyl-CoA (R09282, EC 4.2.1.153). Catalysed by 3-methylfumaryl-CoA hydratase: DelCs14_0200.
Crotonoyl-CoA <=> (S)-3-Hydroxybutanoyl-CoA. (S)-3-Hydroxybutanoyl-CoA <=> Crotonoyl-CoA + H2O (R03026, EC 4.2.1.150). Catalysed by short-chain-enoyl-CoA hydratase: DelCs14_2525.
(S)-3-Hydroxybutanoyl-CoA <=> Acetoacetyl-CoA. (S)-3-Hydroxybutanoyl-CoA + NAD+ <=> Acetoacetyl-CoA + NADH + H+ (R01975, EC 1.1.1.35). Catalysed by 3-hydroxyacyl-CoA dehydrogenase: DelCs14_3456, DelCs14_5119, DelCs14_5174.
Acetoacetyl-CoA <=> Acetyl-CoA. 2 Acetyl-CoA <=> CoA + Acetoacetyl-CoA (R00238, EC 2.3.1.16, 2.3.1.9). Catalysed by acetyl-CoA C-acetyltransferase: DelCs14_0027, DelCs14_0195, DelCs14_0604, DelCs14_2037, DelCs14_2207, DelCs14_3198, DelCs14_3455, DelCs14_3717, DelCs14_5118.
Pyruvate => Phosphoenolpyruvate. ATP + Pyruvate + H2O <=> AMP + Phosphoenolpyruvate + Orthophosphate (R00199, EC 2.7.9.2). Catalysed by pyruvate, water dikinase: DelCs14_1548.
Acetoacetyl-CoA <=> (R)-3-Hydroxybutanoyl-CoA. (R)-3-Hydroxybutanoyl-CoA + NADP+ <=> Acetoacetyl-CoA + NADPH + H+ (R01977, EC 1.1.1.36). Catalysed by acetoacetyl-CoA reductase: DelCs14_3197.
D-Fructose 6-phosphate => D-Fructose 1,6-bisphosphate. ATP + D-Fructose 6-phosphate <=> ADP + D-Fructose 1,6-bisphosphate (R00756, EC 2.7.1.11). Catalysed by ATP-dependent phosphofructokinase / diphosphate-dependent phosphofructokinase: DelCs14_1360.
Acetate => Acetyl-CoA. ATP + Acetate + CoA <=> AMP + Diphosphate + Acetyl-CoA (R00235, EC 6.2.1.1). Catalysed by acetyl-CoA synthetase: DelCs14_4005, DelCs14_4879.
10-Formyltetrahydrofolate => 5,10-Methenyltetrahydrofolate. 5,10-Methenyltetrahydrofolate + H2O <=> 10-Formyltetrahydrofolate + H+ (R01655, EC 3.5.4.9). Catalysed by methylenetetrahydrofolate dehydrogenase (NADP+) / methenyltetrahydrofolate cyclohydrolase: DelCs14_2816.
5,10-Methenyltetrahydrofolate => 5,10-Methylenetetrahydrofolate. 5,10-Methylenetetrahydrofolate + NADP+ <=> 5,10-Methenyltetrahydrofolate + NADPH (R01220, EC 1.5.1.5). Catalysed by methylenetetrahydrofolate dehydrogenase (NADP+) / methenyltetrahydrofolate cyclohydrolase: DelCs14_2816.
5,10-Methylenetetrahydrofolate => 5-Methyltetrahydrofolate. 5-Methyltetrahydrofolate + NAD+ <=> 5,10-Methylenetetrahydrofolate + NADH + H+ (R07168, EC 1.5.1.54). Catalysed by methylenetetrahydrofolate reductase (NADH): DelCs14_0679.
Propanoyl-CoA => Propenoyl-CoA. Electron-transferring flavoprotein + Propanoyl-CoA <=> Reduced electron-transferring flavoprotein + Propenoyl-CoA (R04432, EC 1.3.8.1). Catalysed by butyryl-CoA dehydrogenase: DelCs14_0607.
3-Oxopropanoate => Acetyl-CoA. 3-Oxopropanoate + CoA + NAD+ <=> Acetyl-CoA + CO2 + NADH + H+ (R00705, EC 1.2.1.18, 1.2.1.27). Catalysed by malonate-semialdehyde dehydrogenase (acetylating) / methylmalonate-semialdehyde dehydrogenase: DelCs14_5544.
3-Oxopropanoate => Acetyl-CoA. 3-Oxopropanoate + CoA + NADP+ <=> Acetyl-CoA + CO2 + NADPH + H+ (R00706, EC 1.2.1.18). Catalysed by malonate-semialdehyde dehydrogenase (acetylating) / methylmalonate-semialdehyde dehydrogenase: DelCs14_5544.
(S)-Malate <=> Pyruvate + CO2. (S)-Malate + NADP+ <=> Pyruvate + CO2 + NADPH + H+ (R00216, EC 1.1.1.40). Catalysed by malate dehydrogenase (oxaloacetate-decarboxylating)(NADP+): DelCs14_4578, DelCs14_5907.
D-Ribose 5-phosphate <=> 5-Phospho-alpha-D-ribose 1-diphosphate. ATP + D-Ribose 5-phosphate <=> AMP + 5-Phospho-alpha-D-ribose 1-diphosphate (R01049, EC 2.7.6.1). Catalysed by ribose-phosphate pyrophosphokinase: DelCs14_1177.
2-Oxoglutarate <=> L-Glutamate. L-Glutamate + NADP+ + H2O <=> 2-Oxoglutarate + Ammonia + NADPH + H+ (R00248, EC 1.4.1.3). Catalysed by glutamate dehydrogenase (NAD(P)+): DelCs14_0212.
Pyruvate => Acetyl-CoA. Pyruvate + CoA + NAD+ <=> Acetyl-CoA + CO2 + NADH + H+ (R00209, EC 1.2.1.104). Catalysed by pyruvate dehydrogenase E1 component: DelCs14_2819, DelCs14_4164; dihydrolipoyl dehydrogenase: DelCs14_2782, DelCs14_2821, DelCs14_3326; pyruvate dehydrogenase E2 component (dihydrolipoyllysine-residue acetyltransferase): DelCs14_2820.
Succinate semialdehyde <=> 4-Hydroxybutanoic acid. 4-Hydroxybutanoic acid + NAD+ <=> Succinate semialdehyde + NADH + H+ (R01644, EC 1.1.1.61). Catalysed by 4-hydroxybutyrate dehydrogenase: DelCs14_3386.
Butanoyl-CoA => Crotonoyl-CoA. Butanoyl-CoA + FAD <=> FADH2 + Crotonoyl-CoA (R01175, EC 1.3.8.1). Catalysed by butyryl-CoA dehydrogenase: DelCs14_0607.
(S)-3-Hydroxybutanoyl-CoA <=> Acetoacetyl-CoA. (S)-3-Hydroxybutanoyl-CoA + NADP+ <=> Acetoacetyl-CoA + NADPH + H+ (R01976, EC 1.1.1.157). Catalysed by 3-hydroxybutyryl-CoA dehydrogenase: DelCs14_0626, DelCs14_3481, DelCs14_5318.
2-Oxoglutarate => Succinyl-CoA. 2-Oxoglutarate + CoA + NAD+ <=> Succinyl-CoA + CO2 + NADH + H+ (R08549, EC 1.2.1.105). Catalysed by 2-oxoglutarate dehydrogenase E1 component: DelCs14_3328; dihydrolipoyl dehydrogenase: DelCs14_2782, DelCs14_2821, DelCs14_3326; 2-oxoglutarate dehydrogenase E2 component (dihydrolipoamide succinyltransferase): DelCs14_3327.
alpha-D-Glucose 6-phosphate <=> beta-D-Fructose 6-phosphate (R02740, EC 5.3.1.9). Catalysed by glucose-6-phosphate isomerase: DelCs14_0926, DelCs14_1016.
L-Serine => Ammonia + Pyruvate. L-Serine <=> Pyruvate + Ammonia (R00220, EC 4.3.1.17, 4.3.1.19). Catalysed by threonine dehydratase: DelCs14_0118, DelCs14_0916; L-serine/L-threonine ammonia-lyase: DelCs14_3214.
Formate => CO2. Formate + NAD+ <=> H+ + CO2 + NADH (R00519, EC 1.17.1.9). Catalysed by formate dehydrogenase major subunit: DelCs14_3330, DelCs14_3331, DelCs14_4779; formate dehydrogenase iron-sulfur subunit: DelCs14_3332, DelCs14_4780; formate dehydrogenase subunit delta: DelCs14_4778; formate dehydrogenase subunit gamma: DelCs14_3333.
D-Gluconic acid => 6-Phospho-D-gluconate. ATP + D-Gluconic acid <=> ADP + 6-Phospho-D-gluconate (R01737, EC 2.7.1.12). Catalysed by gluconokinase: DelCs14_3059.
Formaldehyde => Formate. S-Formylglutathione + H2O <=> Formate + Glutathione (R00527, EC 3.1.2.12). Catalysed by S-formylglutathione hydrolase: DelCs14_4243.
Formaldehyde => Formate. S-(Hydroxymethyl)glutathione + NAD+ <=> S-Formylglutathione + NADH + H+ (R06983, EC 1.1.1.284). Catalysed by S-(hydroxymethyl)glutathione dehydrogenase / alcohol dehydrogenase: DelCs14_4242.
Formamide => Formate + Ammonia. Formamide + H2O <=> Formate + Ammonia (R00524, EC 3.5.1.49). Catalysed by formamidase: DelCs14_0181, DelCs14_0226.
D-Glucono-1,5-lactone => D-Gluconic acid. D-Glucono-1,5-lactone + H2O <=> D-Gluconic acid (R01519, EC 3.1.1.17). Catalysed by gluconolactonase: DelCs14_2577, DelCs14_4364.

Modules complete in this genome
Serine biosynthesis, glycerate-3P => serine (M00020)
Cysteine biosynthesis, serine => cysteine (M00021)
Citrate cycle, first carbon oxidation, oxaloacetate => 2-oxoglutarate (M00010)
Citrate cycle, second carbon oxidation, 2-oxoglutarate => oxaloacetate (M00011)
Glyoxylate cycle (M00012)
Glycolysis, core module involving three-carbon compounds (M00002)
PRPP biosynthesis, ribose-5P => PRPP (M00005)
Pentose phosphate pathway, non-oxidative phase, fructose-6P => ribose-5P (M00007)
Entner-Doudoroff pathway, glucose-6P => glyceraldehyde-3P + pyruvate (M00008)
Citrate cycle (TCA cycle, Krebs cycle) (M00009)
Glycine cleavage system (M00621)
Phosphate acetyltransferase-acetate kinase pathway, acetyl-CoA => acetate (M00579)
CAM (Crassulacean acid metabolism), dark (M00168)
Pyruvate oxidation, pyruvate => acetyl-CoA (M00307)
Methylcitrate cycle (M00982)
